# Arginine biosynthesis - Bacillus sp. DU-106
KEGG pathway bacd00220
Organism: Bacillus sp. DU-106 (Prokaryotes > Bacteria > Bacilli > Bacillus)
Genes are placed on KEGG's reference pathway by orthology. The organism may not use every step.
Only part of this genome's gene assignments is listed here.
Class: Metabolism > Amino acid metabolism

[Reactions]
  N-Acetyl-L-glutamate => N-Acetyl-L-glutamate 5-phosphate. ATP + N-Acetyl-L-glutamate <=> ADP + N-Acetyl-L-glutamate 5-phosphate (R02649, EC 2.7.2.8). Catalysed by acetylglutamate kinase: argB (C3Y97_21425).
  Ammonia => L-Glutamine. ATP + L-Glutamate + Ammonia <=> ADP + Orthophosphate + L-Glutamine (R00253, EC 6.3.1.2). Catalysed by glutamine synthetase: glnA (C3Y97_19230).
  Carbamoyl phosphate => L-Citrulline. Carbamoyl phosphate + L-Ornithine <=> Orthophosphate + L-Citrulline (R01398, EC 2.1.3.3). Catalysed by ornithine carbamoyltransferase: argF (C3Y97_02175), argF (C3Y97_21415).
  L-Arginine => L-Ornithine + Urea. L-Arginine + H2O <=> L-Ornithine + Urea (R00551, EC 3.5.3.1). Catalysed by arginase: rocF (C3Y97_00955).
  L-Arginine <=> L-Citrulline. L-Arginine + H2O <=> L-Citrulline + Ammonia (R00552, EC 3.5.3.6). Catalysed by arginine deiminase: arcA (C3Y97_02170).
  L-Glutamine => Ammonia. L-Glutamine + H2O <=> L-Glutamate + Ammonia (R00256, EC 3.5.1.2). Catalysed by glutaminase: glsA (C3Y97_02565), glsA (C3Y97_15725).
